KBase model GCF_000020645.1: Terpenoid backbone biosynthesis
Organism: Pelodictyon phaeoclathratiforme BU-1
14 reactions and 8 genes.
The model file names no subsystems; reactions are grouped by the subsystem or pathway that their identifiers have in BiGG, VMH, KEGG or MetaCyc, so a group may be only a fragment of its pathway.

reaction | equation | compartment | EC | gene rule | PMID
dimethyallyl diphosphate:NADP+ oxidoreductase | NADPH + H+ + 1-Hydroxy-2-methyl-2-butenyl 4-diphosphate -> H2O + NADP + DMAPP | cytosol | 1.17.1.2 | PPHA_RS02240 | -
Isopentenyl-diphosphate delta3-delta2-isomerase | Isopentenyldiphosphate <-> DMAPP | cytosol | 5.3.3.2 | PPHA_RS02070 | -
Dimethylallyl-diphosphate:isopentenyl-diphosphate | Isopentenyldiphosphate + DMAPP -> PPi + H+ + Geranyldiphosphate | cytosol | 2.5.1.1 | PPHA_RS02065 | -
Geranyl-diphosphate:isopentenyl-diphosphate geranyltrans-transferase | Isopentenyldiphosphate + Geranyldiphosphate -> PPi + H+ + Farnesyldiphosphate | cytosol | 2.5.1.10 | PPHA_RS02065 | -
trans,trans-Farnesyl-diphosphate:isopentenyl-diphosphate farnesyltranstransferase | Isopentenyldiphosphate + Farnesyldiphosphate -> PPi + H+ + Geranylgeranyl diphosphate | cytosol | 2.5.1.29 | PPHA_RS02065 | -
Undecaprenyl diphosphate synthase | 8 Isopentenyldiphosphate + Farnesyldiphosphate <-> 8 PPi + 8 H+ + Bactoprenyl diphosphate | cytosol | 2.5.1.31 | PPHA_RS02165 | -
(2E,6E)-farnesyl-diphosphate:isopentenyl-diphosphate farnesyltranstransferase (adding 3 isopentenyl units) | 3 Isopentenyldiphosphate + Farnesyldiphosphate -> 3 PPi + 3 H+ + all-trans-Hexaprenyl diphosphate | cytosol | 2.5.1.83 | - | -
1-Deoxy-D-xylulose-5-phosphate isomeroreductase | NADP + 2-C-methyl-D-erythritol4-phosphate <-> NADPH + H+ + 1-deoxy-D-xylulose5-phosphate | cytosol | 1.1.1.267 | PPHA_RS00395 | -
1-hydroxy-2-methyl-2-(E)-butenyl 4-diphosphate reductase (dmpp) | NADH + H+ + 1-Hydroxy-2-methyl-2-butenyl 4-diphosphate -> H2O + NAD + DMAPP | cytosol | 1.17.1.2 | PPHA_RS02240 | -
isopentenyl-diphosphate:NAD+ oxidoreductase | NADH + H+ + 1-Hydroxy-2-methyl-2-butenyl 4-diphosphate -> H2O + NAD + Isopentenyldiphosphate | cytosol | 1.17.1.2 | PPHA_RS02240 | -
CTP: 2-C-Methyl-D-erythritol 4-phosphate cytidylyltransferase | CTP + 2-C-methyl-D-erythritol4-phosphate <-> PPi + 4--cytidine5-diphospho-2-C-methyl-D-erythritol | cytosol | 2.7.7.60 | PPHA_RS07990 | -
ATP:4-(Cytidine 5'-diphospho)-2-C-methyl-D-erythritol 2-phosphotransferase | ATP + 4--cytidine5-diphospho-2-C-methyl-D-erythritol <-> ADP + H+ + 2-phospho-4--cytidine5-diphospho-2-C-methyl-D-erythritol | cytosol | 2.7.1.148 | PPHA_RS05260 | -
2-Phospho-4-(cytidine 5'-diphospho)-2-C-methyl-D-erythritol CMP-lyase (cyclizing) | 2-phospho-4--cytidine5-diphospho-2-C-methyl-D-erythritol <-> CMP + 2-C-methyl-D-erythritol2-4-cyclodiphosphate | cytosol | 4.6.1.12 | PPHA_RS03550 | -
isopentenyl-diphosphate:NAD(P)+ oxidoreductase | NADPH + H+ + 1-Hydroxy-2-methyl-2-butenyl 4-diphosphate -> H2O + NADP + Isopentenyldiphosphate | cytosol | 1.17.1.2 | PPHA_RS02240 | -

Genes: PPHA_RS02240, PPHA_RS02065, PPHA_RS00395, PPHA_RS02070, PPHA_RS03550, PPHA_RS05260, PPHA_RS07990, PPHA_RS02165